# Cardiolipin Biosynthesis CL(16:1(9Z)/18:1(9Z)/18:2(9Z,12Z)/18:3(9Z,12Z,15Z)) (SMP0098843, PW099866)

Organism: Drosophila melanogaster
Category: Metabolite Pathway / Metabolic

## Description
Cardiolipin (CL) is an important component of the inner mitochondrial membrane where it constitutes about 20% of the total lipid composition. It is essential for the optimal function of numerous enzymes that are involved in mitochondrial energy metabolism (Wikipedia). Cardiolipin biosynthesis occurs mainly in the mitochondria, but there also exists an alternative synthesis route for CDP-diacylglycerol that takes place in the endoplasmic reticulum. This second route may supplement this pathway. All membrane-localized enzymes are coloured dark green in the image. First, dihydroxyacetone phosphate (or glycerone phosphate) from glycolysis is used by the cytosolic enzyme glycerol-3-phosphate dehydrogenase [NAD(+)] to synthesize sn-glycerol 3-phosphate. Second, the mitochondrial outer membrane enzyme glycerol-3-phosphate acyltransferase esterifies an acyl-group to the sn-1 position of sn-glycerol 3-phosphate to form 1-acyl-sn-glycerol 3-phosphate (lysophosphatidic acid or LPA). Third, the enzyme 1-acyl-sn-glycerol-3-phosphate acyltransferase converts LPA into phosphatidic acid (PA or 1,2-diacyl-sn-glycerol 3-phosphate) by esterifying an acyl-group to the sn-2 position of the glycerol backbone. PA is then transferred to the inner mitochondrial membrane to continue cardiolipin synthesis. Fourth, magnesium-dependent phosphatidate cytidylyltransferase catalyzes the conversion of PA into CDP-diacylglycerol. Fifth, CDP-diacylglycerol--glycerol-3-phosphate 3-phosphatidyltransferase synthesizes phosphatidylglycerophosphate (PGP). Sixth, phosphatidylglycerophosphatase and protein-tyrosine phosphatase dephosphorylates PGP to form phosphatidylglycerol (PG). Last, cardiolipin synthase catalyzes the synthesis of cardiolipin by transferring a phosphatidyl group from a second CDP-diacylglycerol to PG. It requires a divalent metal cation cofactor.

## Proteins
Phosphatidate cytidylyltransferase (CdsA-RA, B6IDT4); BcDNA.GH07066 (mino, Q9Y137); 1-acyl-sn-glycerol-3-phosphate acyltransferase (Agpat1, Q9VYJ4); Glycerol-3-phosphate dehydrogenase [NAD(+)], cytoplasmic (Gpdh, Q9VML0); CDP-diacylglycerol--glycerol-3-phosphate 3-phosphatidyltransferase (PL D, Q9VE36); Phosphatidylglycerophosphatase and protein-tyrosine phosphatase 1 (PTPMT1, Q9VCI6); Probable cardiolipin synthase (CMP-forming) (CLS, Q9VBN4)

## Metabolites
CDP-DG(16:1(9Z)/18:1(9Z)); CDP-DG(18:2(9Z,12Z)/18:3(9Z,12Z,15Z)); CL(16:1(9Z)/18:1(9Z)/18:2(9Z,12Z)/18:3(9Z,12Z,15Z)); Coenzyme A; Cytidine monophosphate; Cytidine triphosphate; Dihydroxyacetone phosphate; Glycerol 3-phosphate; Hydrogen Ion; LPA(16:1(9Z)/0:0); NAD; NADH; Oleoyl-CoA; PA(16:1(9Z)/18:1(9Z)); PG(16:1(9Z)/18:1(9Z)); PGP(16:1(9Z)/18:1(9Z)); Palmitoleyl-CoA; Phosphate; Pyrophosphate; Water

## Reactions
1. NADH + Dihydroxyacetone phosphate + Hydrogen Ion => NAD + Glycerol 3-phosphate; enzyme: Glycerol-3-phosphate dehydrogenase [NAD(+)], cytoplasmic (Gpdh)
2. Palmitoleyl-CoA + Glycerol 3-phosphate => Coenzyme A + LPA(16:1(9Z)/0:0); enzyme: BcDNA.GH07066 (mino)
3. LPA(16:1(9Z)/0:0) + Oleoyl-CoA => PA(16:1(9Z)/18:1(9Z)) + Coenzyme A; enzyme: 1-acyl-sn-glycerol-3-phosphate acyltransferase (Agpat1)
4. Transport: PA(16:1(9Z)/18:1(9Z)) [Mitochondrial Outer Membrane] => PA(16:1(9Z)/18:1(9Z)) [Mitochondrial Inner Membrane]
5. PA(16:1(9Z)/18:1(9Z)) + Cytidine triphosphate => Pyrophosphate + CDP-DG(16:1(9Z)/18:1(9Z)); enzyme: Phosphatidate cytidylyltransferase (CdsA-RA); EC 2.7.7.41
6. Glycerol 3-phosphate + CDP-DG(16:1(9Z)/18:1(9Z)) => Cytidine monophosphate + PGP(16:1(9Z)/18:1(9Z)); enzyme: CDP-diacylglycerol--glycerol-3-phosphate 3-phosphatidyltransferase (PL D); EC 2.7.8.5
7. Water + PGP(16:1(9Z)/18:1(9Z)) => PG(16:1(9Z)/18:1(9Z)) + Phosphate; enzyme: Phosphatidylglycerophosphatase and protein-tyrosine phosphatase 1 (PTPMT1)
8. PG(16:1(9Z)/18:1(9Z)) + CDP-DG(18:2(9Z,12Z)/18:3(9Z,12Z,15Z)) => CL(16:1(9Z)/18:1(9Z)/18:2(9Z,12Z)/18:3(9Z,12Z,15Z)) + Cytidine monophosphate; enzyme: Probable cardiolipin synthase (CMP-forming) (CLS)

## Linked pathways
Glycolysis via Dihydroxyacetone phosphate

## References
PMID 21676256, PMID 22409430, PMID 21985965, PMID 10731132, PMID 12537568, PMID 12537572